Riboflavin metabolism in Bacteroides sp. CAG:443 (metagenomic species pangenome msp_0096)
Subsystem of Gut microbiome atlas model msp_0096, a genome-scale metabolic model of Bacteroides sp. CAG:443 (metagenomic species pangenome msp_0096). It holds 11 reactions.
The model file names no subsystems; reactions are grouped by the subsystem or pathway that their identifiers have in BiGG, VMH, KEGG or MetaCyc, so a group may be only a fragment of its pathway.

- 3 H2O + GTP => PPi + Formate + H+ + 2,5-Diamino-6-(5'-phosphoribosylamino)-4-pyrimidineone in the cytosol. GTP 7,8-8,9-dihydrolase (pyrophosphate-forming) (EC 3.5.4.25), no gene assigned.
- H2O + H+ + 2,5-Diamino-6-(5'-phosphoribosylamino)-4-pyrimidineone => NH3 + 5-Amino-6--5-phosphoribosylaminouracil in the cytosol. 2,5-Diamino-6-hydroxy-4-(5-phosphoribosylamino)-pyrimidine (EC 3.5.4.26), no gene assigned.
- NADPH + H+ + 5-Amino-6--5-phosphoribosylaminouracil => NADP + 5-Amino-6--5-phosphoribitylaminouracil in the cytosol. 5-amino-6-(5-phosphoribitylamino)uracil:NADP+ 1'-oxidoreductase (EC 1.1.1.193), no gene assigned.
- H2O + 5-Amino-6--5-phosphoribitylaminouracil => Phosphate + H+ + 4--1-D-Ribitylamino-5-aminouracil in the cytosol. pyrimidine phosphatase (EC 3.1.3.-), no gene assigned.
- 4--1-D-Ribitylamino-5-aminouracil + 3-4-dihydroxy-2-butanone4-phosphate <=> 2 H2O + Phosphate + H+ + 6-7-Dimethyl-8--1-D-ribityllumazine in the cytosol. 6,7-Dimethyl-8-(1-D-ribityl)lumazine:6,7-dimethyl-8-(1-D-ribityl) (EC 2.5.1.9), no gene assigned.
- 2 6-7-Dimethyl-8--1-D-ribityllumazine => Riboflavin + 4--1-D-Ribitylamino-5-aminouracil in the cytosol. 6,7-Dimethyl-8-(1-D-ribityl)lumazine:6,7-dimethyl-8-(1-D-ribityl) (EC 2.5.1.9), no gene assigned.
- ATP + Riboflavin => ADP + FMN in the cytosol. ATP:riboflavin 5'-phosphotransferase (EC 2.7.1.26), no gene assigned.
- AMP + FMN => H2O + FAD in the cytosol. FAD nucleotidohydrolase (EC 3.6.1.9, 3.6.1.18), no gene assigned.
- ATP + FMN => PPi + FAD in the cytosol. ATP:FMN adenylyltransferase (EC 2.7.7.2), no gene assigned.
- H2O + FMN => Phosphate + H+ + Riboflavin in the cytosol. Riboflavin-5-phosphate phosphohydrolase (acid optimum) (EC 3.1.3.2), no gene assigned.
- D-Ribulose5-phosphate => Formate + H+ + 3-4-dihydroxy-2-butanone4-phosphate in the cytosol. 3,4-Dihydroxy-2-butanone 4-phosphate synthase (EC 4.1.99.12), no gene assigned.